# Non-homologous end-joining - Rhodococcus sp. WB9
KEGG pathway rhwb03450
Organism: Rhodococcus sp. WB9 (Prokaryotes > Bacteria > Actinomycetota > Rhodococcus)
Projected from a reference pathway through KEGG orthologs, so not all of it need apply to this organism.
Class: Genetic Information Processing > Replication and repair

## Genes
- FND50_18220: Ku protein [K10979]
- FND50_00235: hypothetical protein [K01971; EC 6.5.1.1]
- FND50_08000: ATP-dependent DNA ligase [K01971; EC 6.5.1.1]
- FND50_32000: ATP-dependent DNA ligase [K01971; EC 6.5.1.1]
